One subsystem of Path2Models BMID000000142479, a genome-scale metabolic model of Escherichia coli NA114: 51 reactions and 79 genes.
The model assigns no subsystems; reactions are grouped by the KEGG pathway of their KEGG reaction, so a group may be only a fragment of its pathway. Arrows are two-way because the pipeline did not curate directions.

reaction | equation | compartment | EC | gene rule | PMID
L-Glutamate:ammonia ligase (ADP-forming) | H(+) + L-glutamine zwitterion + ADP + phosphate <-> NH4(+) + ATP + L-glutamate | intracellular | 6.3.1.2 | ECNA114_3970 or ECNA114_0466 or ECNA114_1607 or MetaCyc_GI9U_4071_MONOMER | -
L-Glutamate:NADP+ oxidoreductase (deaminating) | H2O + NADP(+) + L-glutamate <-> H(+) + NH4(+) + 2-oxoglutarate + NADPH | intracellular | 1.4.1.13, 1.4.1.2, 1.4.1.3, 1.4.1.4 | ECNA114_1807 or ECNA114_3292 or ECNA114_3293 or MetaCyc_GI9U_1837_MONOMER or MetaCyc_GI9U_3362_MONOMER or MetaCyc_GI9U_3363_MONOMER | -
N2-Acetyl-L-ornithine:2-oxoglutarate aminotransferase | 2-oxoglutarate + N(2)-acetyl-L-ornithine zwitterion <-> 2-acetamido-5-oxopentanoate + L-glutamate | intracellular | 2.6.1.11 | ECNA114_3462 | -
N-acetyl-L-glutamate-5-semialdehyde:NADP+ 5-oxidoreductase (phosphrylating) | H(+) + N-acetyl-L-gamma-glutamyl phosphate(3-) + NADPH <-> 2-acetamido-5-oxopentanoate + NADP(+) + phosphate | intracellular | 1.2.1.38 | ECNA114_4098 or MetaCyc_GI9U_4200_MONOMER | -
(S)-1-pyrroline-5-carboxylate:NADP+ oxidoreductase | 2 H2O + (S)-1-pyrroline-5-carboxylate + NADP(+) <-> H(+) + NADPH + L-glutamate | intracellular | 1.5.1.12 | ECNA114_1085 or MetaCyc_GI9U_1106_MONOMER | -
L-Glutamine amidohydrolase | H2O + L-glutamine zwitterion <-> NH4(+) + L-glutamate | intracellular | 1.4.1.13, 1.4.7.1, 3.5.1.2, 3.5.1.38, 4.3.3.6, 6.3.5.4, 6.3.5.5 | ECNA114_0466 or ECNA114_1607 or ECNA114_3970 or MetaCyc_GI9U_18_MONOMER or MetaCyc_GI9U_19_MONOMER or MetaCyc_GI9U_474_MONOMER or MetaCyc_GI9U_617_MONOMER or MetaCyc_GI9U_1632_MONOMER or MetaCyc_GI9U_3362_MONOMER or MetaCyc_GI9U_3363_MONOMER | -
(S)-1-pyrroline-5-carboxylate:NAD+ oxidoreductase | 2 H2O + (S)-1-pyrroline-5-carboxylate + NAD(+) <-> H(+) + NADH(2-) + L-glutamate | intracellular | 1.5.1.-, 1.5.1.12 | ECNA114_1085 | -
acetyl-CoA:L-glutamate N-acetyltransferase | H(+) + CoA + N-acetyl-L-glutamate(2-) <-> acetyl-CoA(4-) + L-glutamate | intracellular | 2.1.4.1, 2.3.1.1 | ECNA114_2876 or MetaCyc_GI9U_2939_MONOMER | -
acetyl-CoA:putrescine N-acetyltransferase | H(+) + N-acetylputrescinium + CoA <-> putrescine + acetyl-CoA(4-) | intracellular | 2.3.1.57 | ECNA114_1629 | -
S-adenosylmethioninamine:putrescine 3-aminopropyltransferase | H(+) + spermidine(3+) + 5'-S-methyl-5'-thioadenosine <-> putrescine + S-adenosylmethioninaminium | intracellular | 2.5.1.16 | ECNA114_0113 or MetaCyc_GI9U_113_MONOMER | -
S-adenosyl-L-methionine carboxy-lyase [(5-deoxy-5-adenosyl)(3-aminopropyl)methylsulfonium-forming] | H(+) + S-adenosyl-L-methionine <-> CO(2) + S-adenosylmethioninaminium | intracellular | 4.1.1.50 | ECNA114_0112 or MetaCyc_GI9U_112_MONOMER | -
S-adenosylmethioninamine:spermidine 3-aminopropyltransferase | H(+) + 5'-S-methyl-5'-thioadenosine + spermine(4+) <-> spermidine(3+) + S-adenosylmethioninaminium | intracellular | 2.5.1.16, 2.5.1.22 | ECNA114_0113 | -
ATP:carbamate phosphotransferase | 2 H(+) + carbamoyl phosphate(2-) + ADP <-> CO(2) + NH4(+) + ATP | intracellular | 2.7.2.2 | ECNA114_0313 or ECNA114_0497 or ECNA114_2915 or ECNA114_4129 or MetaCyc_GI9U_321_MONOMER or MetaCyc_GI9U_505_MONOMER or MetaCyc_GI9U_4231_MONOMER | -
L-arginine carboxy-lyase (agmatine-forming) | H(+) + L-argininium(1+) <-> CO(2) + agmatinium(2+) | intracellular | 4.1.1.19 | ECNA114_2985 or ECNA114_4299 or MetaCyc_GI9U_3051_MONOMER or MetaCyc_GI9U_4407_MONOMER | -
Agmatine amidinohydrolase | H2O + agmatinium(2+) <-> urea + putrescine | intracellular | 3.5.3.11 | ECNA114_2983 or MetaCyc_GI9U_3049_MONOMER | -
L-ornithine carboxy-lyase (putrescine-forming) | H(+) + L-ornithinium(1+) <-> putrescine + CO(2) | intracellular | 4.1.1.17 | ECNA114_0629 or ECNA114_3017 or MetaCyc_GI9U_643_MONOMER or MetaCyc_GI9U_3083_MONOMER | -
N2-succinyl-L-arginine iminohydrolase (decarboxylating) | 2 H(+) + N(2)-(3-carboxylatopropionyl)-L-arginine(1-) + 2 H2O <-> N(2)-succinyl-L-ornithinate(1-) + CO(2) + 2 NH4(+) | intracellular | 2.6.1.69, 3.5.3.23 | ECNA114_1790 or MetaCyc_GI9U_1820_MONOMER | -
Carbon-dioxide:ammonia ligase (ADP-forming,carbamate-phosphorylating) | 3 H(+) + carbamoyl phosphate(2-) + 2 ADP + phosphate <-> CO(2) + NH4(+) + H2O + 2 ATP | intracellular | 6.3.4.16 | ECNA114_0313 or ECNA114_0497 or ECNA114_2915 or ECNA114_4129 | -
urea-1-carboxylate amidohydrolase | 3 H(+) + urea-1-carboxylate + H2O <-> 2 CO(2) + 2 NH4(+) | intracellular | 3.5.1.54 | MetaCyc_GI9U_656_MONOMER or MetaCyc_GI9U_657_MONOMER | -
Creatinine iminohydrolase | H(+) + creatinine + H2O <-> NH4(+) + N-methylhydantoin | intracellular | 3.5.4.1, 3.5.4.21 | ECNA114_0324 | -
L-glutamate:NAD+ oxidoreductase (deaminating) | H2O + NAD(+) + L-glutamate <-> H(+) + NADH(2-) + NH4(+) + 2-oxoglutarate | intracellular | 1.4.1.2, 1.4.1.3, 1.4.1.4 | ECNA114_1807 or ECNA114_3292 or ECNA114_3293 | -
N2-succinyl-L-ornithine:2-oxoglutarate 5-aminotransferase | N(2)-succinyl-L-ornithinate(1-) + 2-oxoglutarate <-> N-succinyl-L-glutamic 5-semialdehyde(2-) + L-glutamate | intracellular | 2.6.1.81 | ECNA114_1793 or MetaCyc_GI9U_1823_MONOMER | -
N-succinyl-L-glutamate amidohydrolase | succinate(2-) + L-glutamate <-> N-(3-carboxylatopropanoyl)-L-glutamate(3-) + H2O | intracellular | 3.5.1.96 | ECNA114_1789 or MetaCyc_GI9U_1819_MONOMER | -
N-succinyl-L-glutamate 5-semialdehyde:NAD+ oxidoreductase | 2 H(+) + NADH(2-) + N-(3-carboxylatopropanoyl)-L-glutamate(3-) <-> N-succinyl-L-glutamic 5-semialdehyde(2-) + H2O + NAD(+) | intracellular | 1.2.1.71 | ECNA114_1791 or MetaCyc_GI9U_1821_MONOMER | -
L-Proline:NAD+ 5-oxidoreductase | H(+) + H(+) + NADH(2-) + (S)-1-pyrroline-5-carboxylate <-> L-proline + NAD(+) | intracellular | 1.5.1.2, 1.5.99.8 | ECNA114_0362 or ECNA114_1085 | -
trans-4-Hydroxy-L-proline:NAD+ 5-oxidoreductase | H(+) + H(+) + NADH(2-) + 1-pyrroline-3-hydroxy-5-carboxylate <-> NAD(+) + trans-4-hydroxy-L-proline zwitterion | intracellular | 1.5.1.12, 1.5.1.2 | ECNA114_0362 | -
trans-4-Hydroxy-L-proline:NADP+ 5-oxidoreductase | H(+) + H(+) + NADPH + 1-pyrroline-3-hydroxy-5-carboxylate <-> NADP(+) + trans-4-hydroxy-L-proline zwitterion | intracellular | 1.5.1.12, 1.5.1.2 | ECNA114_0362 | -
trans-4-Hydroxy-L-proline:(acceptor) oxidoreductase | H(+) + FADH2 + 1-pyrroline-3-hydroxy-5-carboxylate <-> trans-4-hydroxy-L-proline zwitterion + FAD | intracellular | 1.5.-.-, 1.5.1.12, 1.5.99.8 | ECNA114_0362 | -
L-Proline:NADP+ 5-oxidoreductase | 2 H(+) + (S)-1-pyrroline-5-carboxylate + NADPH <-> L-proline + NADP(+) | intracellular | 1.5.1.2 | ECNA114_0362 or ECNA114_1085 or MetaCyc_GI9U_370_MONOMER | -
L-1-Pyrroline-3-hydroxy-5-carboxylate:NADP+ oxidoreductase | 2 H2O + NADP(+) + 1-pyrroline-3-hydroxy-5-carboxylate <-> H(+) + 4-hydroxy-L-glutamate(1-) + NADPH | intracellular | 1.5.1.12 | ECNA114_1085 | -
L-1-Pyrroline-3-hydroxy-5-carboxylate:NAD+ oxidoreductase | 2 H2O + NAD(+) + 1-pyrroline-3-hydroxy-5-carboxylate <-> H(+) + NADH(2-) + 4-hydroxy-L-glutamate(1-) | intracellular | 1.5.1.-, 1.5.1.12 | ECNA114_1085 or MetaCyc_GI9U_1106_MONOMER | -
L-erythro-4-Hydroxyglutamate:NAD+ oxidoreductase | H2O + L-4-hydroxyglutamate semialdehyde + NAD(+) <-> 2 H(+) + NADH(2-) + 4-hydroxy-L-glutamate(1-) | intracellular | 1.5.1.12, 1.5.99.8 | ECNA114_1085 | -
L-Glutamate 5-semialdehyde:NAD+ oxidoreductase | H2O + L-glutamic 5-semialdehyde zwitterion + NAD(+) <-> 2 H(+) + NADH(2-) + L-glutamate | intracellular | 1.5.1.12 | ECNA114_1085 | -
ATP:L-glutamate 5-phosphotransferase | ATP + L-glutamate <-> L-gamma-glutamyl phosphate(2-) + ADP | intracellular | 2.7.2.11 | ECNA114_0262 or MetaCyc_GI9U_269_MONOMER | -
L-glutamate-5-semialdehyde:NADP+ 5-oxidoreductase (phosphorylating) | H(+) + L-gamma-glutamyl phosphate(2-) + NADPH <-> L-glutamic 5-semialdehyde zwitterion + NADP(+) + phosphate | intracellular | 1.2.1.41 | ECNA114_0263 or MetaCyc_GI9U_270_MONOMER | -
R03314 | H(+) + H2O + (S)-1-pyrroline-5-carboxylate <-> L-glutamic 5-semialdehyde zwitterion | intracellular | - | - | -
putrescine:2-oxoglutarate aminotransferase | putrescine + 2-oxoglutarate <-> 4-ammoniobutanal + L-glutamate | intracellular | 2.6.1.29, 2.6.1.82 | ECNA114_3166 or MetaCyc_GI9U_3234_MONOMER | -
4-aminobutanal:NAD+ 1-oxidoreductase | H2O + 4-ammoniobutanal + NAD(+) <-> 2 H(+) + NADH(2-) + 4-aminobutanoate | intracellular | 1.2.1.-, 1.2.1.19, 1.2.1.3 | ECNA114_1580 or MetaCyc_GI9U_1605_MONOMER | -
N4-Acetylaminobutanal:NAD+ oxidoreductase | 2 H(+) + NADH(2-) + 4-acetamidobutanoate <-> 4-acetamidobutanal + H2O + NAD(+) | intracellular | 1.2.1.3 | MetaCyc_GI9U_3827_MONOMER | -
N2-Acetyl-L-ornithine:L-glutamate N-acetyltransferase | L-ornithinium(1+) + N-acetyl-L-glutamate(2-) <-> N(2)-acetyl-L-ornithine zwitterion + L-glutamate | intracellular | 2.3.1.35 | ECNA114_4097 | -
N2-Acetyl-L-ornithine amidohydrolase | H2O + N(2)-acetyl-L-ornithine zwitterion <-> L-ornithinium(1+) + acetate | intracellular | 3.5.1.14, 3.5.1.16 | ECNA114_4097 or MetaCyc_GI9U_4199_MONOMER | -
Carbamoyl-phosphate:L-ornithine carbamoyltransferase | H(+) + L-citrulline zwitterion + phosphate <-> L-ornithinium(1+) + carbamoyl phosphate(2-) | intracellular | 2.1.3.3 | ECNA114_4477 or MetaCyc_GI9U_4591_MONOMER | -
N-acetyl-L-citrulline amidohydrolase | H2O + N-acetyl-L-citrullinate <-> L-citrulline zwitterion + acetate | intracellular | 3.5.1.16, 3.5.1.- | ECNA114_4097 or MetaCyc_GI9U_4199_MONOMER | -
N-Acetylputrescine acetylhydrolase | putrescine + acetate <-> N-acetylputrescinium + H2O | intracellular | 3.5.1.62 | ECNA114_1629 | -
L-Citrulline:L-aspartate ligase (AMP-forming) | H(+) + diphosphate(3-) + AMP + (N(omega)-L-arginino)succinate(1-) <-> L-citrulline zwitterion + ATP + L-aspartate(1-) | intracellular | 6.3.4.5 | ECNA114_3252 or MetaCyc_GI9U_3321_MONOMER | -
L-proline:(acceptor) oxidoreductase | H(+) + AH2 + (S)-1-pyrroline-5-carboxylate <-> L-proline + an oxidized electron acceptor | intracellular | 1.5.99.8 | ECNA114_1085 or ECNA114_0362 | -
4-Guanidinobutanamide amidohydrolase | H2O + 4-guanidiniumylbutanamide(1+) <-> 4-guanidinobutanoic acid zwitterion + NH4(+) | intracellular | 3.5.1.4 | MetaCyc_GI9U_573_MONOMER | -
ATP:N-acetyl-L-glutamate 5-phosphotransferase | ATP + N-acetyl-L-glutamate(2-) <-> N-acetyl-L-gamma-glutamyl phosphate(3-) + ADP | intracellular | 2.7.2.8 | ECNA114_4099 or MetaCyc_GI9U_4201_MONOMER | -
D-4-Hydroxy-2-oxoglutarate glyoxylate-lyase | pyruvate + glyoxylate <-> D-4-hydroxy-2-oxoglutarate | intracellular | 4.1.1.3, 4.1.2.14, 4.1.3.16 | ECNA114_1897 | -
succinyl-CoA:L-arginine N2-succinyltransferase | H(+) + CoA + N(2)-(3-carboxylatopropionyl)-L-arginine(1-) <-> L-argininium(1+) + succinyl-CoA(5-) | intracellular | 2.3.1.109 | ECNA114_1792 | -
2-(Nomega-L-arginino)succinate arginine-lyase (fumarate-forming) | L-argininium(1+) + fumarate(2-) <-> (N(omega)-L-arginino)succinate(1-) | intracellular | 4.3.2.1 | ECNA114_4100 or MetaCyc_GI9U_4202_MONOMER | -

Genes: ECNA114_0313, ECNA114_0497, ECNA114_2915, ECNA114_4129, MetaCyc_GI9U_321_MONOMER, MetaCyc_GI9U_505_MONOMER, MetaCyc_GI9U_4231_MONOMER, ECNA114_3252, MetaCyc_GI9U_3321_MONOMER, ECNA114_4100, MetaCyc_GI9U_4202_MONOMER, ECNA114_1807, ECNA114_3292, ECNA114_3293, MetaCyc_GI9U_1837_MONOMER, MetaCyc_GI9U_3362_MONOMER, MetaCyc_GI9U_3363_MONOMER, ECNA114_3970, ECNA114_0466, ECNA114_1607, MetaCyc_GI9U_4071_MONOMER, MetaCyc_GI9U_18_MONOMER, MetaCyc_GI9U_19_MONOMER, MetaCyc_GI9U_474_MONOMER, MetaCyc_GI9U_617_MONOMER, MetaCyc_GI9U_1632_MONOMER, ECNA114_1085, MetaCyc_GI9U_1106_MONOMER, ECNA114_0113, MetaCyc_GI9U_113_MONOMER, ECNA114_0112, MetaCyc_GI9U_112_MONOMER, ECNA114_4477, MetaCyc_GI9U_4591_MONOMER, ECNA114_2876, MetaCyc_GI9U_2939_MONOMER, ECNA114_4099, MetaCyc_GI9U_4201_MONOMER, ECNA114_4098, MetaCyc_GI9U_4200_MONOMER, ECNA114_3462, ECNA114_4097, MetaCyc_GI9U_4199_MONOMER, ECNA114_0362, MetaCyc_GI9U_370_MONOMER, ECNA114_1897, ECNA114_2985, ECNA114_4299, MetaCyc_GI9U_3051_MONOMER, MetaCyc_GI9U_4407_MONOMER, ECNA114_2983, MetaCyc_GI9U_3049_MONOMER, ECNA114_1792, ECNA114_1790, MetaCyc_GI9U_1820_MONOMER, ECNA114_1793, MetaCyc_GI9U_1823_MONOMER, ECNA114_1791, MetaCyc_GI9U_1821_MONOMER, ECNA114_1789, MetaCyc_GI9U_1819_MONOMER, ECNA114_0629, ECNA114_3017, MetaCyc_GI9U_643_MONOMER, MetaCyc_GI9U_3083_MONOMER, ECNA114_0262, MetaCyc_GI9U_269_MONOMER, ECNA114_0263, MetaCyc_GI9U_270_MONOMER, ECNA114_3166, MetaCyc_GI9U_3234_MONOMER, ECNA114_1580, MetaCyc_GI9U_1605_MONOMER, ECNA114_1629, ECNA114_0324, MetaCyc_GI9U_573_MONOMER, MetaCyc_GI9U_3827_MONOMER, MetaCyc_GI9U_656_MONOMER, MetaCyc_GI9U_657_MONOMER

Subsystem: Arginine and proline metabolism